GCA_000020225.1 (dienerlab/2026_strain_course): BIFIDOSHUNT2
Organism: an organism or community that the file does not name
32 reactions and 9 genes.

1. 2-phospho-D-glycerate hydro-lyase (phosphoenolpyruvate-forming) (rxn00459_c0), EC 4.2.1.11
   2-Phospho-D-glycerate <-> H2O + Phosphoenolpyruvate  (cytosol)
   Genes: CP001071_1_1186 or CP001071_1_847
   KEGG R00658; MetaNetX MNXR97932

2. ATP:pyruvate 2-O-phosphotransferase (rxn00148_c0), EC 2.7.1.40
   H+ + ADP + Phosphoenolpyruvate -> Pyruvate + ATP  (cytosol)
   Genes: CP001071_1_434
   KEGG R00200; MetaNetX MNXR103371

3. GTP:pyruvate 2-O-phosphotransferase (rxn00304_c0), EC 2.7.1.40
   H+ + Phosphoenolpyruvate + GDP -> Pyruvate + GTP  (cytosol)
   Genes: CP001071_1_434
   KEGG R00430; MetaNetX MNXR100460

4. CTP:pyruvate 2-O-phosphotransferase (rxn00411_c0), EC 2.7.1.40
   H+ + Phosphoenolpyruvate + CDP -> Pyruvate + CTP  (cytosol)
   Genes: CP001071_1_434
   KEGG R00572; MetaNetX MNXR103373

5. UTP:pyruvate 2-O-phosphotransferase (rxn00460_c0), EC 2.7.1.40
   H+ + UDP + Phosphoenolpyruvate -> Pyruvate + UTP  (cytosol)
   Genes: CP001071_1_434
   KEGG R00659; MetaNetX MNXR103372

6. ITP:pyruvate 2-O-phosphotransferase (rxn00517_c0), EC 2.7.1.40
   H+ + Phosphoenolpyruvate + IDP -> Pyruvate + ITP  (cytosol)
   Genes: CP001071_1_434
   KEGG R00724; MetaNetX MNXR103374

7. dATP:pyruvate 2-O-phosphotransferase (rxn00840_c0), EC 2.7.1.40
   H+ + Phosphoenolpyruvate + dADP -> Pyruvate + dATP  (cytosol)
   Genes: CP001071_1_434
   KEGG R01138; MetaNetX MNXR97145

8. dGTP:pyruvate 2-O-phosphotransferase (rxn01354_c0), EC 2.7.1.40
   H+ + Phosphoenolpyruvate + dGDP -> Pyruvate + dGTP  (cytosol)
   Genes: CP001071_1_434
   KEGG R01858; MetaNetX MNXR95613

9. NTP:pyruvate O2-phosphotransferase (rxn01667_c0), EC 2.7.1.40
   H+ + Phosphoenolpyruvate + NDP -> Pyruvate + NTP  (cytosol)
   Genes: CP001071_1_434
   KEGG R02320; MetaNetX MNXR107441

10. D-glucose-6-phosphate aldose-ketose-isomerase (rxn00558_c0), EC 5.3.1.9
   D-glucose-6-phosphate <-> D-fructose-6-phosphate  (cytosol)
   Genes: CP001071_1_1985
   KEGG R00771; MetaNetX MNXR106678

11. D-Fructose 6-phosphate:D-glyceraldehyde-3-phosphate glycolaldehyde transferase (rxn00785_c0), EC 2.2.1.1
   D-fructose-6-phosphate + Glyceraldehyde3-phosphate <-> D-Xylulose5-phosphate + D-Erythrose4-phosphate  (cytosol)
   Genes: CP001071_1_533
   KEGG R01067; MetaNetX MNXR106812

12. D-Ribulose-5-phosphate 3-epimerase (rxn01116_c0), EC 5.1.3.1
   D-Ribulose5-phosphate <-> D-Xylulose5-phosphate  (cytosol)
   KEGG R01529; MetaNetX MNXR104083

13. Sedoheptulose-7-phosphate:D-glyceraldehyde-3-phosphate glycolaldehyde transferase (rxn01200_c0), EC 2.2.1.1
   Glyceraldehyde3-phosphate + Sedoheptulose7-phosphate <-> ribose-5-phosphate + D-Xylulose5-phosphate  (cytosol)
   Genes: CP001071_1_533
   MetaNetX MNXR107105

14. D-ribose-5-phosphate aldose-ketose-isomerase (rxn00777_c0), EC 5.3.1.6
   ribose-5-phosphate <-> D-Ribulose5-phosphate  (cytosol)
   MetaNetX MNXR106809

15. D-ribose-5-phosphate aldose-ketose-isomerase (rxn15114_c0), EC 5.3.1.6
   alpha-D-Ribose 5-phosphate <-> D-Ribulose5-phosphate  (cytosol)

16. sedoheptulose-7-phosphate:D-glyceraldehyde-3-phosphate glycolaldehydetransferase (rxn04443_c0), EC 2.2.1.1
   ribose-5-phosphate + Aminofructose 6-phosphate <-> Sedoheptulose7-phosphate + Iminoerythrose 4-phosphate  (cytosol)
   Genes: CP001071_1_533
   MetaNetX MNXR110376

17. D-Sedoheptulose-7-phosphate:thiamin diphosphate glycolaldehydetransferase (rxn04678_c0), EC 2.2.1.1
   TPP + Sedoheptulose7-phosphate <-> ribose-5-phosphate + 2-(1,2-Dihydroxyethyl)-TPP  (cytosol)
   Genes: CP001071_1_533
   MetaNetX MNXR110600

18. D-xylulose-5-phosphate:thiamin diphosphate glycolaldehydetransferase (rxn04676_c0), EC 2.2.1.1
   TPP + D-Xylulose5-phosphate <-> Glyceraldehyde3-phosphate + 2-(1,2-Dihydroxyethyl)-TPP  (cytosol)
   Genes: CP001071_1_533
   KEGG R06861; MetaNetX MNXR110598

19. D-Glyceraldehyde-3-phosphate:NAD+ oxidoreductase(phosphorylating) (rxn00781_c0), EC 1.2.1.12
   Phosphate + NAD + Glyceraldehyde3-phosphate <-> H+ + NADH + 1,3-Bisphospho-D-glycerate  (cytosol)
   Genes: CP001071_1_1417
   KEGG R01061; MetaNetX MNXR100040

20. ATP:3-phospho-D-glycerate 1-phosphotransferase (rxn01100_c0), EC 2.7.2.3
   ATP + 3-Phosphoglycerate <-> ADP + 1,3-Bisphospho-D-glycerate  (cytosol)
   Genes: CP001071_1_1418
   KEGG R01512; MetaNetX MNXR102538

21. 3-phospho-D-glycerate 1,2-phosphomutase (rxn01216_c0), EC 5.4.2.11
   H+ + 1,3-Bisphospho-D-glycerate -> DPG  (cytosol)
   Genes: CP001071_1_776
   KEGG R01662; MetaNetX MNXR107112

22. 2,3-bisphospho-D-glycerate 2-phosphohydrolase (rxn01104_c0), EC 5.4.2.11
   H2O + DPG -> Phosphate + 2 H+ + 3-Phosphoglycerate  (cytosol)
   Genes: CP001071_1_776

23. 2-Phospho-D-glycerate 2,3-phosphomutase (rxn01106_c0), EC 5.4.2.12
   2-Phospho-D-glycerate <-> 3-Phosphoglycerate  (cytosol)
   Genes: CP001071_1_311 or CP001071_1_776
   KEGG R01518; MetaNetX MNXR102547

24. Sedoheptulose-7-phosphate:D-glyceraldehyde-3-phosphate glycolaldehyde transferase (rxn15228_c0), EC 2.2.1.1
   Glyceraldehyde3-phosphate + Sedoheptulose7-phosphate <-> D-Xylulose5-phosphate + alpha-D-Ribose 5-phosphate  (cytosol)
   Genes: CP001071_1_533

25. beta-D-Fructose 6-phosphate:D-glyceraldehyde-3-phosphate glycolaldehyde transferase (rxn15271_c0), EC 2.2.1.1
   Glyceraldehyde3-phosphate + 6-O-phosphonato-beta-D-fructofuranose <-> D-Xylulose5-phosphate + D-Erythrose4-phosphate  (cytosol)
   Genes: CP001071_1_533

26. sedoheptulose-7-phosphate:D-glyceraldehyde-3-phosphate glycolaldehydetransferase (rxn15630_c0), EC 2.2.1.1
   Aminofructose 6-phosphate + alpha-D-Ribose 5-phosphate <-> Sedoheptulose7-phosphate + Iminoerythrose 4-phosphate  (cytosol)
   Genes: CP001071_1_533

27. D-Sedoheptulose-7-phosphate:thiamin diphosphate glycolaldehydetransferase (rxn15640_c0), EC 2.2.1.1
   TPP + Sedoheptulose7-phosphate <-> 2-(1,2-Dihydroxyethyl)-TPP + alpha-D-Ribose 5-phosphate  (cytosol)
   Genes: CP001071_1_533

28. beta-D-Glucose 6-phosphate ketol-isomerase (rxn02380_c0), EC 5.3.1.9
   beta-D-Glucose 6-phosphate <-> D-fructose-6-phosphate  (cytosol)
   Genes: CP001071_1_1985

29. alpha-D-Glucose 6-phosphate ketol-isomerase (rxn01977_c0), EC 5.3.1.9
   D-glucose-6-phosphate <-> beta-D-Glucose 6-phosphate  (cytosol)
   Genes: CP001071_1_1985

30. 3-Phospho-D-erythronate hydro-lyase (rxn02936_c0), EC 4.2.1.11
   3-Phospho-D-erythronate <-> H2O + Phosphoenol-4-deoxy-3-tetrulosonate  (cytosol)
   Genes: CP001071_1_1186 or CP001071_1_847
   KEGG R04206; MetaNetX MNXR108733

31. alpha-D-Glucose 6-phosphate ketol-isomerase (rxn15364_c0), EC 5.3.1.9
   6-O-phosphonato-alpha-D-glucopyranose <-> 6-O-phosphonato-beta-D-fructofuranose  (cytosol)
   Genes: CP001071_1_1985

32. Ribulose Phosphate 3 Epimerase (rxn33862_c0), EC 5.1.3.1
   L-ribulose-5-phosphate <-> L-Xylulose 5-phosphate  (cytosol)

Genes: CP001071_1_434, CP001071_1_1186, CP001071_1_847, CP001071_1_1985, CP001071_1_1417, CP001071_1_533, CP001071_1_1418, CP001071_1_776, CP001071_1_311